(5Z)-dodecenoate biosynthesis I in an organism or community that the file does not name
Subsystem of Generated by homology with MetaCyc database (JunGeng/Microbiota-D3), a genome-scale metabolic model of an organism or community that the file does not name. It holds 5 reactions and 5 genes.

1. (R)3-hydroxydecenoyl-[acp]-[acyl-carrier protein]hydro-lyase (trans-Delta2-decenoyl-[acyl-carrier-protein]-forming);(R)-3-hydroxydecanoyl-[acp] dehydratase;(3R)-3-hydroxydecanoyl-[acyl-carrier protein] dehydratase;3-hydroxydecanoyl-[acp] dehydrase;(3R)-3-hydroxydecanoyl-[acp] dehydratase;3-hydroxydecanoyl-[acyl-carrier-protein] dehydratase, EC 2.3.1.86, 2.3.1.85, 4.2.1.59
   (R)-3-Hydroxydecanoyl-[acyl-carrier protein] -> O-(S-2E-decenoylpantetheine-4'-phosphoryl)-L-serine residue + H2O  (system)
   Genes: WP_011374518.1 or WP_011374525.1

2. trans-2-decenoyl-ACP isomerase;(2E)-dec-2-enoyl-[acp] isomerase;trans-2-decenoyl-[acyl-carrier-protein] isomerase;trans-2-decenoyl-[acyl-carrier protein] isomerase, EC 5.3.3.14
   O-(S-2E-decenoylpantetheine-4'-phosphoryl)-L-serine residue <-> Cis-delta-3-decenoyl-ACPs  (system)
   Genes: WP_011374518.1 or WP_011374525.1

3. (5Z)-3-oxo-dodec-5-enoyl-[acp] synthase;beta-keto-cis-Delta5-dodecenoyl-[acp] synthase, EC 2.3.1.179, 2.3.1.41
   Cis-delta-3-decenoyl-ACPs + Malonyl-acyl-carrierprotein- + H+ -> Acyl carrier protein + CO2 + O-[S-3-oxo-(5Z-dodecenoylpantetheine)-4'-phosphoryl]-L-serine residue  (system)
   Genes: WP_041820810.1
   Evidence: PMID 11566998

4. 3-oxo-cis-Delta5-dodecenoyl-[acp] reductase, EC 1.1.1.100
   NADPH + H+ + O-[S-3-oxo-(5Z-dodecenoylpantetheine)-4'-phosphoryl]-L-serine residue -> NADP+ + O-[S-(3R)-hydroxy-(5Z)-dodecenoylpantetheine-4'-phosphoryl]-L-serine residue  (system)
   Genes: WP_076632202.1

5. cis-Delta5-dodecenoyl-[acp]:NAD+ oxidoreductase, EC 1.3.1.9
   NADH + H+ + O-[S-(2E,5Z-dodecadienoylpantetheine)-4'-phosphoryl]-L-serine residue -> Cis-Delta5-dodecenoyl-ACPs + NAD+  (system)
   Genes: WP_016265006.1

Genes: WP_011374518.1, WP_011374525.1, WP_016265006.1, WP_041820810.1, WP_076632202.1